One subsystem of AGORA2 Streptococcus agalactiae CCUG 29782, a genome-scale metabolic model of Streptococcus agalactiae CCUG 29782, version 2.01: 13 reactions and 5 genes.

1. ATP phosphoribosyltransferase, EC 2.4.2.17
   ATP + 5-Phospho-alpha-D-ribose 1-diphosphate → Diphosphate + 1-(5-Phosphoribosyl)-ATP  (cytosol)
   MetaNetX MNXR68424

2. phosphoribosyl-ATP pyrophosphatase, EC 3.6.1.31
   H2O + 1-(5-Phosphoribosyl)-ATP → H+ + Diphosphate + 1-(5-Phosphoribosyl)-AMP  (cytosol)
   MetaNetX MNXR4426

3. phosphoribosyl-AMP cyclohydrolase, EC 3.5.4.19
   H2O + 1-(5-Phosphoribosyl)-AMP → 1-(5-Phosphoribosyl)-5-[(5-phosphoribosylamino)methylideneamino]imidazole-4-carboxamide  (cytosol)
   MetaNetX MNXR4424

4. 1-(5-phosphoribosyl)-5-[(5-phosphoribosylamino)methylideneamino)imidazole-4-carboxamide isomerase, EC 5.3.1.16
   1-(5-Phosphoribosyl)-5-[(5-phosphoribosylamino)methylideneamino]imidazole-4-carboxamide ⇌ 5-[(5-phospho-1-deoxyribulos-1-ylamino)methylideneamino]-1-(5-phosphoribosyl)imidazole-4-carboxamide  (cytosol)
   MetaNetX MNXR4439

5. Imidazole-glycerol-3-phosphate synthase, EC 2.4.2.-
   L-glutamine + 5-[(5-phospho-1-deoxyribulos-1-ylamino)methylideneamino]-1-(5-phosphoribosyl)imidazole-4-carboxamide → 5-Amino-1-(5-Phospho-D-ribosyl)imidazole-4-carboxamide + D-erythro-1-(Imidazol-4-yl)glycerol 3-phosphate + L-glutamate + H+  (cytosol)
   MetaNetX MNXR31741

6. imidazoleglycerol-phosphate dehydratase, EC 4.2.1.19
   D-erythro-1-(Imidazol-4-yl)glycerol 3-phosphate → H2O + 3-(Imidazol-4-yl)-2-oxopropyl phosphate  (cytosol)
   MetaNetX MNXR3090

7. Histidinol-phosphate aminotransferase (EC 2.6.1.9)
   2-Oxoglutarate + L-Histidinol phosphate ⇌ L-glutamate + 3-(Imidazol-4-yl)-2-oxopropyl phosphate  (cytosol)
   MetaNetX MNXR31722

8. formimidoylglutamase, EC 3.5.3.8
   N-Formimidoyl-L-glutamate + H2O + H+ → Formamide + L-glutamate  (cytosol)
   Genes: SAG0056_RS0107085
   MetaNetX MNXR33152

9. histidinol-phosphatase, EC 3.1.3.15
   H2O + L-Histidinol phosphate → L-Histidinol + phosphate  (cytosol)
   MetaNetX MNXR2969

10. histidinol dehydrogenase, EC 1.1.1.23
   H2O + L-Histidinol + 2 NAD+ → 3 H+ + L-histidine + 2 NADH  (cytosol)
   MetaNetX MNXR2968

11. Histidine Decarboxylase, EC 4.1.1.22, 4.1.1.28
   H+ + L-histidine → CO2 + Histamine  (cytosol)
   Genes: SAG0056_RS0109800 or WP_000019267.1
   Rhea 20843; KEGG R01167; MetaNetX MNXR100581

12. Imidazole Acetaldeyde Dehydrogenase, EC 1.2.1.3
   H2O + imidazole-4-acetaldehyde + NAD+ → 2 H+ + imidazol-4-ylacetate + NADH  (cytosol)
   Genes: WP_000323650.1
   Rhea 31062; KEGG R04065; MetaNetX MNXR95745

13. N-Formyl-L-aspartate amidohydrolase
   H2O + N-Formyl-L-aspartate ⇌ L-aspartate + Formate  (cytosol)
   Genes: SAG0056_RS0104645

Subsystem: Histidine metabolism